Degradation of flavonoids - Brachyspira hyodysenteriae JR80
KEGG pathway bhyj00946
Organism: Brachyspira hyodysenteriae JR80 (Prokaryotes > Bacteria > Spirochaetota > Brachyspira)
Projected from a reference pathway through KEGG orthologs, so not all of it need apply to this organism.
Only part of this genome's gene assignments is listed here.
Class: Metabolism > Biosynthesis of other secondary metabolites

Flavonoids are polyphenolic compounds with the C6-C3-C6 skeleton structure. Natural flavonoids, including their O-glycoside and C-glycoside forms, are synthesized as plant secondary metabolites and thus ubiquitously found in foods of plant origin. Because of the potential health benefits of dietary flavonoids, there has been much interest in characterizing the involvement of gut microbiome and identifying key metabolites and their interactions. For example, equol metabolized from soy products is known to have estrogenic activity.

Reactions:
Luteolin <=> Eriodictyol (R13069). Catalysed by flavone/flavonol reductase: JR80WH_002304.
Apigenin <=> Naringenin (R13066). Catalysed by flavone/flavonol reductase: JR80WH_002304.
Quercetin <=> Taxifolin (R13067). Catalysed by flavone/flavonol reductase: JR80WH_002304.
Kaempferol <=> Dihydrokaempferol (R13068). Catalysed by flavone/flavonol reductase: JR80WH_002304.
